Entner-Doudoroff pathway II (non-phosphorylative) in Acidaminococcus fermentans DSM 20731
Subsystem of Generated by homology with MetaCyc database (JunGeng/Microbiota-D3), a genome-scale metabolic model of Acidaminococcus fermentans DSM 20731. It holds 4 reactions and 4 genes.

reaction | equation | compartment | EC | gene rule | PMID
GKI-RXN: glycerate 2-kinase | ATP + (R)-glycerate -> 2-phospho-D-glycerate + ADP + H+ | system | 2.7.1.165 | ACFER_RS08170 | -
2PGADEHYDRAT-RXN: enolase;phosphoglycerate enolase;phosphopyruvate hydratase | 2-phospho-D-glycerate <-> phosphoenolpyruvate + H2O | system | 4.2.1.11 | eno | -
PEPDEPHOS-RXN: pyruvate kinase | ADP + phosphoenolpyruvate + H+ -> ATP + pyruvate | system | 2.7.1.40 | pyk | -
PYRUFLAVREDUCT-RXN: pyruvate synthase;pyruvate:ferredoxin oxidoreductase;pyruvate ferredoxin oxidoreductase;pyruvate-ferredoxin oxidoreductase | coenzyme A + 2 Oxidized-ferredoxins + pyruvate <-> acetyl-CoA + CO2 + H+ + 2 Reduced-ferredoxins | system | 1.2.7.1 | nifJ | -